Cardiolipin Biosynthesis CL(i-12:0/15:0/19:0/i-24:0) (SMP0232408)

Organism: Homo sapiens
Category: Metabolite Pathway / Metabolic

Description:
Cardiolipin (CL) is an important component of the inner mitochondrial membrane where it constitutes about 20% of the total lipid composition. It is essential for the optimal function of numerous enzymes that are involved in mitochondrial energy metabolism (Wikipedia). Cardiolipin biosynthesis occurs mainly in the mitochondria, but there also exists an alternative synthesis route for CDP-diacylglycerol that takes place in the endoplasmic reticulum. This second route may supplement this pathway. All membrane-localized enzymes are coloured dark green in the image. First, dihydroxyacetone phosphate (or glycerone phosphate) from glycolysis is used by the cytosolic enzyme glycerol-3-phosphate dehydrogenase [NAD(+)] to synthesize sn-glycerol 3-phosphate. Second, the mitochondrial outer membrane enzyme glycerol-3-phosphate acyltransferase esterifies an acyl-group to the sn-1 position of sn-glycerol 3-phosphate to form 1-acyl-sn-glycerol 3-phosphate (lysophosphatidic acid or LPA). Third, the enzyme 1-acyl-sn-glycerol-3-phosphate acyltransferase converts LPA into phosphatidic acid (PA or 1,2-diacyl-sn-glycerol 3-phosphate) by esterifying an acyl-group to the sn-2 position of the glycerol backbone. PA is then transferred to the inner mitochondrial membrane to continue cardiolipin synthesis. Fourth, magnesium-dependent phosphatidate cytidylyltransferase catalyzes the conversion of PA into CDP-diacylglycerol. Fifth, CDP-diacylglycerol--glycerol-3-phosphate 3-phosphatidyltransferase synthesizes phosphatidylglycerophosphate (PGP). Sixth, phosphatidylglycerophosphatase and protein-tyrosine phosphatase dephosphorylates PGP to form phosphatidylglycerol (PG). Last, cardiolipin synthase catalyzes the synthesis of cardiolipin by transferring a phosphatidyl group from a second CDP-diacylglycerol to PG. It requires a divalent metal cation cofactor.

Reactions among these elements:
1. Dihydroxyacetone phosphate + NADH => Glycerol 3-phosphate + NAD; catalyst: Glycerol-3-phosphate dehydrogenase [NAD(+)], cytoplasmic (GPD1)
2. Isododecanoyl-CoA + Glycerol 3-phosphate => Coenzyme A + LysoPA(i-12:0/0:0); catalyst: Glycerol-3-phosphate acyltransferase (GPAM)

Proteins:
Glycerol-3-phosphate dehydrogenase [NAD(+)], cytoplasmic (GPD1, P21695); 1-Acyl-sn-glycerol-3-phosphate acyltransferase epsilon (AGPAT5, Q9NUQ2); Phosphatidate cytidylyltransferase 2 (CDS2, O95674); CDP-diacylglycerol--glycerol-3-phosphate 3-phosphatidyltransferase, mitochondrial (PGS1, Q32NB8); Phosphatidylglycerophosphatase and protein-tyrosine phosphatase 1 (PTPMT1, Q8WUK0); Cardiolipin synthase (CRLS1, Q9UJA2); Glycerol-3-phosphate acyltransferase

Genes in the diagram:
GPAM

Metabolites:
Coenzyme A; Cytidine monophosphate; Cytidine triphosphate; Dihydroxyacetone phosphate; Glycerol 3-phosphate; Hydrogen Ion; Isododecanoyl-CoA; LysoPA(i-12:0/0:0); NAD; NADH; Pentadecanoyl-CoA; PG(16:0/16:0); Phosphate; Pyrophosphate; Water

References:
PMID 16678169, PMID 21173190, PMID 22409430, PMID 16460752, PMID 24549054, PMID 7772607, PMID 14702039, PMID 17974005